Exchange and demand reactions in Lacticaseibacillus casei LC2W
Subsystem of Lactobacillus casei LC2W (Tjmoutinho/Lactobacillus), a genome-scale metabolic model of Lacticaseibacillus casei LC2W. It holds 106 reactions.

Boundary reactions, extracellular, both ways: H+; L-methionine R-oxide; Pb; Glycine; L-alanylglycine; ala-L-Thr-L; ala-L-glu-L; Salicin; Cd2+; GLUM; D-Fructose; Glycerol-3-phosphate; H2O; Cu2+; D-Mannitol; Cys-Gly; GLCN; NH3; hexanesulfonate; Fe2+; Maltose; Glycerol; Gly-Met; Phosphate; L-Methionine; Choline sulfate; Zn2+; Choline; ala-L-asp-L; Sucrose; Melibiose; ethanesulfonate; Dulcose; Taurine; Gly-Phe; D-Serine; L-Serine; Xylose; D-Methionine; N-Acetyl-D-glucosamine; Butyro-betaine; Gly-Cys; Ursin; LACT; XAN; Gly-Gln; Riboflavin; Amylotriose; Sorbitol; D-Alanine; Mg; D-Mannose; Thyminose; Isethionate; butanesulfonate; L-Lysine; BET; Gly-Tyr; fe3; Na+; Mn2+; Co2+; ARSENOBETAINE; L-Methionine S-oxide; Hg2+; Ala-Leu; L-Cysteate; gly-asp-L; D-Glucose; MOPS; TRHL; D-Ribose; crotonobetaine; Sulfoacetate; gly-pro-L; Maltohexaose; Gly-Leu; O2; gly-glu-L; methanesulfonate; Ala-Gln; Uracil; L-Glutamine; met-L-ala-L; gly-asn-L; K+; Ala-His; Thiamin; CELB; L-Inositol; CO2; Ca2+; L-Tryptophan; ocdca; Folate; L-Valine; L-Arginine; Cl-; PAN; Sulfate; Menaquinone 7; Heme; L-Isoleucine; Spermidine; Nicotinamide ribonucleotide.
Boundary reactions, cytosol, both ways: Biomass.